One subsystem of SRR9205716.asm1 (Gibbons-Lab/2021_microbiome_course_data), a genome-scale metabolic model of an organism or community that the file does not name: 3 reactions and 3 genes.
The model file names no subsystems; reactions are grouped by the subsystem or pathway that their identifiers have in BiGG, VMH, KEGG or MetaCyc, so a group may be only a fragment of its pathway.

reaction | equation | compartment | EC | gene rule | PMID
Myo Inositol 1 phosphate synthase | D-Glucose 6-phosphate → 1D-myo-Inositol 1-phosphate | cytosol | 5.5.1.4 | k141_108_13 or k141_22_39 | -
1D-myo-inositol-3-phosphate lyase (isomerizing) | D-Glucose 6-phosphate ⇌ 1D-myo-Inositol 3-phosphate | cytosol | 5.5.1.4 | k141_22_39 | -
1D-myo-Inositol 3-phosphate phosphohydrolase | H2O + 1D-myo-Inositol 3-phosphate → Myo-Inositol + Phosphate | cytosol | 3.1.3.25 | k141_13_80 | -

Subsystem: Inositol phosphate metabolism